Organism: Proteus mirabilis HI4320
Category: Metabolite Pathway / Metabolic
Propagated by homology from SMP0001911

Summary
Menaquinol biosynthesis starts with chorismate being metabolized into isochorismate through a isochorismate synthase. Isochorismate then interacts with 2-oxoglutare and a hydrogen ion through a 2-succinyl-5-enolpyruvyl-6-hydroxy-3-cyclohexene-1-carboxylate synthase resulting in the release of a carbon dioxide and a 2-succinyl-5-enolpyruvyl-6-hydroxy-3-cyclohexene-1-carboxylate. The latter compound then interacts with (1R,6R)-2-succinyl-6-hydroxy-2,4-cyclohexadiene-1-carboxylate synthase resulting in the release of a pyruvate and a (1R,6R)-6-hydroxy-2-succinylcyclohexa-2,4-diene-1-carboxylate. This compound is the dehydrated through a o-succinylbenzoate synthase resulting in the release of a water molecule and a 2-succinylbenzoate. This compound then interacts with a coenzyme A and an ATP through a o-succinylbenzoate CoA ligase resulting in the release of a diphosphate, a AMP and a succinylbenzoyl-CoA. The latter compound interacts with a hydrogen ion through a 1,4-dihydroxy-2-naphthoyl-CoA synthase resulting in the release of a water molecule or a 1,4-dihydroxy-2-naphthoyl-CoA. This compound then interacts with water through a 1,4-dihydroxy-2-naphthoyl-CoA thioesterase resulting in the release of a coenzyme A, a hydrogen ion and a 1,4-dihydroxy-2-naphthoate. The 1,4-dihydroxy-2-naphthoate can interact with either farnesylfarnesylgeranyl-PP or octaprenyl diphosphate and a hydrogen ion through a 1,4-dihydroxy-2-naphthoate octaprenyltransferase resulting in a release of a carbon dioxide, a pyrophosphate and a demethylmenaquinol-8. This compound then interacts with SAM through a bifunctional 2-octaprenyl-6-methoxy-1,4-benzoquinone methylase and S-adenosylmethionine:2-DMK methyltransferase resulting in a hydrogen ion, a s-adenosyl-L-homocysteine and a menaquinol.

Pathway: Menaquinol Biosythesis (SMP0462533)